Folate Metabolism in an organism or community that the file does not name
Subsystem of 262_or_mb1_mdr_rdr_dp_mb2_lib_bz_fix (JorgeAEP/JorgeEspejel_MasterThesis), a genome-scale metabolic model of an organism or community that the file does not name. It holds 15 reactions and 18 genes.
The model file names no subsystems; reactions are grouped by the subsystem or pathway that their identifiers have in BiGG, VMH, KEGG or MetaCyc, so a group may be only a fragment of its pathway.

1. Alkaline phosphatase  Dihydroneopterin (AKP1), EC 3.1.3.1
   2-Amino-4-hydroxy-6-(erythro-1,2,3-trihydroxypropyl)dihydropteridine triphosphate + 3 H2O → Dihydroneopterin + 2 H+ + 3 Phosphate  (cytosol)
   Genes: HEJEAJ_02349

2. Folate reductase (FOLR2), EC 1.5.1.3
   Folate + NADPH + H+ → 7,8-Dihydrofolate + NADP+  (cytosol)
   Genes: HEJEAJ_02394

3. Glycolaldehyde dehydrogenase (GCALDD), EC 1.2.1.21
   Glycolaldehyde + H2O + NAD+ → Glycolate + 2 H+ + NADH  (cytosol)
   Genes: HEJEAJ_01078 or HEJEAJ_01340

4. 2-amino-4-hydroxy-6-hydroxymethyldihydropteridine diphosphokinase (HPPK)
   2 Amino 4 hydroxy 6 hydroxymethyl 7 8 dihydropteridine + ATP → 2 Amino 4 hydroxy 6 hydroxymethyl 7 8 dihydropteridine diphosphate + AMP + H+  (cytosol)
   Genes: HEJEAJ_01961 or HEJEAJ_03540

5. Dihydropteroate synthase (FOLD3), EC 2.5.1.15
   2 Amino 4 hydroxy 6 hydroxymethyl 7 8 dihydropteridine diphosphate + 4-Aminobenzoate → Dihydropteroate + Diphosphate  (cytosol)
   Genes: HEJEAJ_02072

6. Aminomethyltransferase (FOMETRi), EC 2.1.2.10
   5-Formyltetrahydrofolate + H+ → H2O + 5,10-Methenyltetrahydrofolate  (cytosol)
   Genes: HEJEAJ_00457 or HEJEAJ_02703

7. Methenyltetrahydrofolate cyclohydrolase (MTHFC), EC 1.5.1.15, 3.5.4.9
   H2O + 5,10-Methenyltetrahydrofolate ⇌ 10-Formyltetrahydrofolate + H+  (cytosol)
   Genes: HEJEAJ_01516

8. Formyltetrahydrofolate deformylase (FTHFD), EC 3.5.1.10
   10-Formyltetrahydrofolate + H2O → Formate + H+ + 5,6,7,8-Tetrahydrofolate  (cytosol)
   Genes: HEJEAJ_03397

9. Glycine Cleavage System (GLYCL), EC 1.4.4.2, 1.8.1.4, 2.1.2.10
   Glycine + NAD+ + 5,6,7,8-Tetrahydrofolate → CO2 + 5,10-Methylenetetrahydrofolate + NADH + Ammonium  (cytosol)
   Genes: (HEJEAJ_00857 and HEJEAJ_01290) or (HEJEAJ_00457 and HEJEAJ_00458 and HEJEAJ_01290) or (HEJEAJ_00457 and HEJEAJ_00458 and HEJEAJ_03047) or (HEJEAJ_00457 and HEJEAJ_00458 and HEJEAJ_00857 and HEJEAJ_03047)

10. Methylenetetrahydrofolate dehydrogenase (NADP) (MTHFD), EC 1.5.1.5
   5,10-Methylenetetrahydrofolate + NADP+ ⇌ 5,10-Methenyltetrahydrofolate + NADPH  (cytosol)
   Genes: HEJEAJ_01516

11. Tetrahydrofolate aminomethyltransferase (THFAT), EC 2.1.2.10
   H2O + 5,10-Methenyltetrahydrofolate → 5-Formyltetrahydrofolate + H+  (cytosol)
   Genes: HEJEAJ_02608

12. 5 formethyltetrahydrofolate cyclo ligase (FTHFCL), EC 6.3.3.2
   5-Formyltetrahydrofolate + ATP → ADP + 5,10-Methenyltetrahydrofolate + Phosphate  (cytosol)
   Genes: HEJEAJ_02703

13. Methylenetetrahydrofolate dehydrogenase  NAD (MTHFD2i), EC 1.5.1.15
   5,10-Methylenetetrahydrofolate + NAD+ → 5,10-Methenyltetrahydrofolate + NADH  (cytosol)
   Genes: HEJEAJ_02188

14. 5,10-methylenetetrahydrofolate reductase (NADH) (MTHFR2), EC 1.5.1.20
   2 H+ + 5,10-Methylenetetrahydrofolate + NADH → 5-Methyltetrahydrofolate + NAD+  (cytosol)
   Genes: HEJEAJ_00426

15. 5 10 methylenetetrahydrofolatereductase  NADPH (MTHFR3), EC 1.5.1.20
   2 H+ + 5,10-Methylenetetrahydrofolate + NADPH → 5-Methyltetrahydrofolate + NADP+  (cytosol)
   Genes: HEJEAJ_00426

Genes: HEJEAJ_02349, HEJEAJ_02072, HEJEAJ_02394, HEJEAJ_00457, HEJEAJ_02703, HEJEAJ_03397, HEJEAJ_01078, HEJEAJ_01340, HEJEAJ_00857, HEJEAJ_01290, HEJEAJ_00458, HEJEAJ_03047, HEJEAJ_01961, HEJEAJ_03540, HEJEAJ_01516, HEJEAJ_02188, HEJEAJ_00426, HEJEAJ_02608